1261061.4 (emmamglass/bacterialvaginosis_interactions): One carbon pool by folate
Organism: Gardnerella pickettii JCP7719
14 reactions and 9 genes.
The model file names no subsystems; reactions are grouped by the subsystem or pathway that their identifiers have in BiGG, VMH, KEGG or MetaCyc, so a group may be only a fragment of its pathway.
Gene identifiers with a prefix, such as lpil:LIP_0154, appear to be sequence matches in KEGG and can belong to other species.

- 5-Formyltetrahydrofolate + ATP => 5-10-Methenyltetrahydrofolate + ADP + Phosphate in the cytosol. 5-Formyltetrahydrofolate Cyclo-Ligase (EC 6.3.3.2), encoded by lpil:LIP_0154.
- H+ + 10-Formyltetrahydrofolate <=> H2O + 5-10-Methenyltetrahydrofolate in the cytosol. Methenyltetrahydrofolate Cyclohydrolase (EC 3.5.4.9), encoded by gvg:HMPREF0421_20985.
- NADPH + 5-10-Methenyltetrahydrofolate <=> NADP + 5-10-Methylenetetrahydrofolate in the cytosol. Methylenetetrahydrofolate Dehydrogenase (Nadp+) (EC 1.5.1.5), encoded by gvg:HMPREF0421_20985.
- 5-10-Methylenetetrahydrofolate + NADH + H+ <=> 5-Methyltetrahydrofolate + NAD in the cytosol. 5-Methyltetrahydrofolate:Nad+ Oxidoreductase (EC 1.5.1.20), encoded by gvh:HMPREF9231_0818.
- NADPH + H+ + 5-10-Methylenetetrahydrofolate <=> NADP + 5-Methyltetrahydrofolate in the cytosol. 5,10-methylenetetrahydrofolate reductase (FADH)-(NADP) (EC 1.5.1.20), encoded by gvh:HMPREF9231_0818.
- N-Formyl-GAR + 2 H+ + Tetrahydrofolate <=> H2O + 5-10-Methenyltetrahydrofolate + GAR in the cytosol. N2-Formyl-N1-(5-phospho-D-ribosyl)glycinamide formyltransferase (EC 2.1.2.2), encoded by gvg:HMPREF0421_20872.
- L-Methionyl-tRNA + 10-Formyltetrahydrofolate <=> N-Formylmethionyl-tRNA + H+ + Tetrahydrofolate in the cytosol. 10-Formyltetrahydrofolate:L-methionyl-tRNA N-formyltransferase (EC 2.1.2.9), encoded by tmr:Tmar_0918 or gvg:HMPREF0421_20794 or eat:EAT1b_2867.
- Folate + 2 NADPH + 2 H+ <=> 2 NADP + Tetrahydrofolate in the cytosol. 5,6,7,8-Tetrahydrofolate:Nadp+ Oxidoreductase (EC 1.5.1.3), encoded by gvg:HMPREF0421_20548.
- NADP + Tetrahydrofolate <=> NADPH + H+ + Dihydrofolate in the cytosol. 5,6,7,8-tetrahydrofolate:NADP+ oxidoreductase (EC 1.5.1.3), encoded by gvg:HMPREF0421_20548.
- NAD + Dihydrofolate <=> NADH + H+ + Folate in the cytosol. Dihydrofolate:NAD+ oxidoreductase (EC 1.5.1.3), encoded by gvg:HMPREF0421_20548.
- 2 NAD + Tetrahydrofolate <=> 2 NADH + 2 H+ + Folate in the cytosol. 5,6,7,8-Tetrahydrofolate:NAD+ oxidoreductase (EC 1.5.1.3), encoded by gvg:HMPREF0421_20548.
- NADP + Dihydrofolate <=> NADPH + H+ + Folate in the cytosol. Dihydrofolate:NADP+ oxidoreductase (EC 1.5.1.3), encoded by gvg:HMPREF0421_20548.
- NADH + H+ + Dihydrofolate <=> NAD + Tetrahydrofolate in the cytosol. 5,6,7,8-Tetrahydrofolate:NAD+ oxidoreductase (EC 1.5.1.3), encoded by gvg:HMPREF0421_20548.
- ATP + Formate + Tetrahydrofolate <=> ADP + Phosphate + 10-Formyltetrahydrofolate in the cytosol. Formate--Tetrahydrofolate Ligase (EC 6.3.4.3), encoded by gvg:HMPREF0421_20275.

Genes: gvh:HMPREF9231_0818, tmr:Tmar_0918, gvg:HMPREF0421_20794, eat:EAT1b_2867, lpil:LIP_0154, gvg:HMPREF0421_20985, gvg:HMPREF0421_20872, gvg:HMPREF0421_20548, gvg:HMPREF0421_20275